One subsystem of EMBL GEMs Bdellovibrio bacteriovorus EC13, a genome-scale metabolic model of Bdellovibrio bacteriovorus EC13: 19 reactions and 17 genes.
The model file names no subsystems; reactions are grouped by the subsystem or pathway that their identifiers have in BiGG, VMH, KEGG or MetaCyc, so a group may be only a fragment of its pathway.

reaction | equation | compartment | EC | gene rule | PMID
Acetylornithine deacetylase | N2-Acetyl-L-ornithine + H2O => Acetate + Ornithine | cytosol | 3.5.1.16 | WP_063205954.1 | -
Acetylornithine transaminase | N2-Acetyl-L-ornithine + 2-Oxoglutarate <=> N-Acetyl-L-glutamate 5-semialdehyde + L-Glutamate | cytosol | 2.6.1.11 | - | -
N-acetylornithine deacetylase | N-Acetyl-L-glutamate 5-semialdehyde + H2O => Acetate + L-Glutamate 5-semialdehyde | cytosol | - | WP_063205954.1 | -
N-acetylglutamate synthase | Acetyl-CoA + L-Glutamate => N-Acetyl-L-glutamate + CoA + H+ | cytosol | 2.3.1.1 | - | -
Adenosylmethionine decarboxylase | S-Adenosyl-L-methionine + H+ => S-Adenosylmethioninamine + CO2 | cytosol | 4.1.1.50 | - | -
Spermidine synthase | S-Adenosylmethioninamine + Putrescine => 5-Methylthioadenosine + H+ + Spermidine | cytosol | 2.5.1.16 | WP_063205365.1 | -
Methylthioadenosine nucleosidase | 5-Methylthioadenosine + H2O => 5-Methylthio-D-ribose + Adenine | cytosol | 3.2.2.9 | WP_063209887.1 or WP_081112103.1 | -
Aminopeptidase (pro-gly) | H2O + L-Prolinylglycine => Glycine + L-Proline | cytosol | - | WP_063204483.1 or WP_063205508.1 | -
Proline dehydrogenase | FAD + L-Proline => 1-Pyrroline-5-carboxylate + FADH2 + H+ | cytosol | 1.5.99.8 | WP_063209177.1 | -
1-pyrroline-5-carboxylate dehydrogenase | 1-Pyrroline-5-carboxylate + 2 H2O + NAD+ => L-Glutamate + H+ + NADH | cytosol | 1.5.1.12 | WP_063209177.1 | -
Pyrroline-5-carboxylate reductase | 1-Pyrroline-5-carboxylate + 2 H+ + NADPH => NADP+ + L-Proline | cytosol | 1.5.1.2 | WP_063206220.1 | -
Arginine decarboxylase | L-Arginine + H+ => Agmatine + CO2 | cytosol | 4.1.1.19 | WP_063206162.1 | -
Agmatinase | Agmatine + H2O => Putrescine + Urea | cytosol | 3.5.3.11 | WP_063204713.1 or WP_063206159.1 | -
Putrescine Transaminase | 2-Oxoglutarate + Putrescine => 4-Aminobutanal + L-Glutamate | cytosol | 2.6.1.82 | WP_063205952.1 | -
Aminobutyraldehyde dehydrogenase | 4-Aminobutanal + H2O + NAD+ => 4-Aminobutanoate + 2 H+ + NADH | cytosol | 1.2.1.3 | WP_063206303.1 or WP_063206699.1 | -
4-aminobutyrate transaminase | 4-Aminobutanoate + 2-Oxoglutarate => L-Glutamate + Succinic semialdehyde | cytosol | 2.6.1.19 | WP_063205952.1 | -
Succinate-semialdehyde dehydrogenase (NAD) | H2O + NAD+ + Succinic semialdehyde => 2 H+ + NADH + Succinate | cytosol | 1.2.1.24 | WP_063207530.1 | -
Succinate-semialdehyde dehydrogenase (NADP) | H2O + NADP+ + Succinic semialdehyde => 2 H+ + NADPH + Succinate | cytosol | 1.2.1.79 | WP_063206303.1 or WP_063207530.1 | -
Carbamoyl-phosphate synthase (glutamine-hydrolysing) | 2 ATP + L-Glutamine + H2O + Bicarbonate => 2 ADP + Carbamoyl phosphate + L-Glutamate + 2 H+ + Phosphate | cytosol | 6.3.5.5 | WP_063209854.1 or WP_063209858.1 or (WP_063209854.1 and WP_063209858.1) | -

Genes: WP_063205952.1, WP_063206303.1, WP_063206699.1, WP_063205954.1, WP_063204713.1, WP_063206159.1, WP_063204483.1, WP_063205508.1, WP_063206162.1, WP_063209854.1, WP_063209858.1, WP_063209887.1, WP_081112103.1, WP_063209177.1, WP_063206220.1, WP_063205365.1, WP_063207530.1

Subsystem: Arginine and proline metabolism